Glycerolipid metabolism - Helicobacter pylori F57
KEGG pathway hex00561
Organism: Helicobacter pylori F57 (Prokaryotes > Bacteria > Campylobacterota > Helicobacter)
Genes are placed on KEGG's reference pathway by orthology. The organism may not use every step.
Class: Metabolism > Lipid metabolism

Reactions:
  1-Acyl-sn-glycerol 3-phosphate => Phosphatidate. Phosphatidate + CoA <=> 1-Acyl-sn-glycerol 3-phosphate + Acyl-CoA (R02241, EC 2.3.1.51). Catalysed by 1-acyl-sn-glycerol-3-phosphate acyltransferase: plsC (HPF57_0054).
  Acyl phosphate + sn-Glycerol 3-phosphate => 1-Acyl-sn-glycerol 3-phosphate. Acyl phosphate + sn-Glycerol 3-phosphate <=> 1-Acyl-sn-glycerol 3-phosphate + Orthophosphate (R12241, EC 2.3.1.275). Catalysed by acyl phosphate:glycerol-3-phosphate acyltransferase: HPF57_1424.
  1,2-Diacyl-sn-glycerol => Phosphatidate. ATP + 1,2-Diacyl-sn-glycerol <=> ADP + Phosphatidate (R02240, EC 2.7.1.107). Catalysed by diacylglycerol kinase (ATP): dgkA (HPF57_0724).
  Glycerol <=> D-Glyceraldehyde. Glycerol + NADP+ <=> D-Glyceraldehyde + NADPH + H+ (R01041, EC 1.1.1.2). Catalysed by alcohol dehydrogenase (NADP+): HPF57_1066.
  Acyl-[acyl-carrier protein] => Acyl phosphate. Acyl-[acyl-carrier protein] + Orthophosphate <=> Acyl phosphate + Acyl-carrier protein (R12240, EC 2.3.1.274). Catalysed by phosphate acyltransferase: plsX (HPF57_0219).
